Glutathione metabolism in Bifidobacterium longum subsp longum KACC 91563
Subsystem of AGORA2 Bifidobacterium longum subsp longum KACC 91563, a genome-scale metabolic model of Bifidobacterium longum subsp longum KACC 91563, version 2.01. It holds 5 reactions and 6 genes.

1. Alanyl Aminopeptidase (Cys-Gly) (AMPTASECG), EC 3.4.11.1, 3.4.11.2, 3.4.11.23, 3.4.13.-, 3.4.13.18
   L-cysteinylglycine + Water → L-cysteine + Glycine  (cytosol)
   Genes: BLNIAS_RS01855 or BLNIAS_RS07215 or BLNIAS_RS06955 or BLNIAS_RS06955
   Rhea 28786; KEGG R00899; MetaNetX MNXR95828

2. Gamma-Glutamylcysteine Synthetase (GLUCYS), EC 6.3.2.2
   ATP + L-cysteine + L-glutamate → ADP + gamma-L-Glutamyl-L-cysteine + proton + hydrogenphosphate  (cytosol)
   Rhea 13288; KEGG R00894; MetaNetX MNXR100074

3. Glutathione Synthetase (GTHS), EC 6.3.2.3
   ATP + gamma-L-Glutamyl-L-cysteine + Glycine → ADP + Reduced glutathione + proton + hydrogenphosphate  (cytosol)
   Rhea 13560; KEGG R00497; MetaNetX MNXR100450

4. Gamma-glutamyltransferase (GGTA), EC 2.3.2.2
   L-cysteinylglycine + L-glutamate → Reduced glutathione + Water  (cytosol)
   MetaNetX MNXR31648

5. trypanothione:hydroperoxide oxidoreductase (TPTHOR)
   N1,N8-Bis(glutathionyl)spermidine + Hydroperoxide ⇌ Water + ROH + Trypanothione disulfide  (cytosol)
   Genes: WP_007052358.1 or WP_041473716.1 or WP_013139966.1

Genes: BLNIAS_RS01855, BLNIAS_RS07215, BLNIAS_RS06955, WP_007052358.1, WP_041473716.1, WP_013139966.1